AGORA2 Parabacteroides johnsonii DSM 18315: Alanine and aspartate metabolism
Organism: Parabacteroides johnsonii DSM 18315
11 reactions and 20 genes.
Reactions are grouped by the subsystem they have in other AGORA2 strains.

reaction | equation | compartment | EC | gene rule | PMID
ALAALA: D-alanine--D-alanine ligase (EC 6.3.2.4) | 2 D-alanine + ATP -> ADP + D-Alanyl-D-alanine + proton + hydrogenphosphate | cytoplasm | 6.3.2.4 | 537006.5.peg.3729 | -
ALAD_L: L-alanine dehydrogenase | L-alanine + Water + Nicotinamide adenine dinucleotide -> proton + Nicotinamide adenine dinucleotide - reduced + Ammonium + Pyruvate | cytoplasm | 1.4.1.1 | 537006.5.643.peg | -
ALAR: Alanine Racemase | L-alanine <-> D-alanine | cytoplasm | 5.1.1.1 | 537006.5.205.peg | -
ARGSL: Argininosuccinate Lyase | N(omega)-(L-Arginino)succinate <-> L-arginine + Fumarate | cytoplasm | 4.3.2.1 | 537006.5.3362_25.peg or 537006.5.3388_26.peg | -
ARGSS: Argininosuccinate Synthase | L-aspartate + ATP + L-citrulline -> AMP + N(omega)-(L-Arginino)succinate + proton + Diphosphate | cytoplasm | 6.3.4.5 | 537006.5.3220_23.peg | -
ASNS1: Asparagine Synthase (Glutamine-Hydrolysing) | L-aspartate + ATP + L-glutamine + Water -> AMP + L-asparagine + L-glutamate + proton + Diphosphate | cytoplasm | 6.3.5.4 | 537006.5.1884_11.peg or 537006.5.1999_11.peg | -
r0127: L-Asparagine Amidohydrolase / Cyanoamino Acid Metabolism / Nitrogen Metabolism Ec:3.5.1.1 Ec:3.5.1.38 | L-asparagine + Water -> L-aspartate + Ammonium | cytoplasm | 3.5.1.38 | 537006.5.1928_16.peg or 537006.5.2021_16.peg | -
ASNS2: asparagine synthetase | L-aspartate + ATP + Ammonium -> AMP + L-asparagine + proton + Diphosphate | cytoplasm | 6.3.1.1 | 537006.5.3364.peg | -
ASP4DC: L-aspartate 4-carboxy-lyase (L-alanine-forming) | L-aspartate + proton <-> L-alanine + Carbon dioxide | cytoplasm | 4.1.1.12 | 537006.5.1783.peg | -
ASPT: L-aspartase | L-aspartate -> Fumarate + Ammonium | cytoplasm | 4.3.1.1 | 537006.5.peg.1578 or 537006.5.peg.2632 or 537006.5.peg.3865 | -
ASPTA: Aspartate Transaminase | 2-Oxoglutarate + L-aspartate <-> L-glutamate + Oxaloacetate | cytoplasm | 2.6.1.1 | 537006.5.1769.peg or 537006.5.2640.peg or 537006.5.3601.peg or 537006.5.706.peg or 537006.5.970.peg | -